Tyrosine metabolism in Gardnerella vaginalis
Subsystem of 2702.497 (emmamglass/bacterialvaginosis_interactions), a genome-scale metabolic model of Gardnerella vaginalis. It holds 5 reactions and 4 genes.
The model file names no subsystems; reactions are grouped by the subsystem or pathway that their identifiers have in BiGG, VMH, KEGG or MetaCyc, so a group may be only a fragment of its pathway.
Gene identifiers with a prefix, such as aad:TC41_0457, appear to be sequence matches in KEGG and can belong to other species.

reaction | equation | compartment | EC | gene rule | PMID
5-Oxopent-3-ene-1,2,5-tricarboxylate carboxy-lyase | 5-Carboxy-2-oxohept-3-enedioate + H+ → 2-Hydroxyhepta-2,4-dienedioate + CO2 | cytosol | 4.1.1.68 | aad:TC41_0457 | -
rxn02885 | 2-Oxohept-3-enedioate ⇌ 2-Hydroxyhepta-2,4-dienedioate | cytosol | 5.3.2.M1, 5.3.3.- | aad:TC41_0457 | -
3-(4-Hydroxyphenyl)pyruvate keto-enol-isomerase | p-hydroxyphenylpyruvate → 4-Hydroxy-enol-phenylpyruvate | cytosol | 5.3.2.1 | pmf:P9303_17651 | -
3,4-Dihydroxy-L-Phenylalanine:Oxygen 4,5-Oxidoreductase (Recyclizing) | L-Dopa + O2 → 4-(L-Alanin-3-yl)-2-hydroxy-cis,cis-muconate 6-semialdehyde + H+ | cytosol | 1.13.11.-, 1.13.11.29 | mtv:RVBD_0781 | -
3,4-Dihydroxyphenylglycolaldehyde Reductase | 3,4-Dihydroxymandelaldehyde + NADH + H+ ⇌ 3,4-Dihydroxyphenylethyleneglycol + NAD | cytosol | 1.1.1.1 | gva:HMPREF0424_0254 | -